One subsystem of AGORA2 Bifidobacterium longum subsp longum KACC 91563, a genome-scale metabolic model of Bifidobacterium longum subsp longum KACC 91563, version 2.01: 7 reactions and 4 genes.

1. ATP:1D-Myo-Inositol-1, 3, 4-Trisphosphate 5-Phosphotransferase, EC 2.7.1.159
   ATP + 1D-myo-inositol 1,3,4-trisphosphate(6-) -> ADP + H+ + 1D-myo-inositol 1,3,4,5-tetrakisphosphate(8-)  (cytosol)
   Genes: BLNIAS_RS01210

2. Inositol-1, 3, 4-Trisphosphate 6-Kinase, EC 2.7.1.134
   ATP + 1D-myo-inositol 1,3,4-trisphosphate(6-) -> ADP + H+ + myo-inositol 1,3,4,6-tetrakisphosphate(8-)  (cytosol)
   Genes: BLNIAS_RS01210

3. Myo-Inositol 1-Phosphatase, EC 3.1.3.25
   H2O + 1D-myo-inositol 1-phosphate(2-) -> myo-inositol + phosphate  (cytosol)
   Genes: BLNIAS_RS02270

4. Myo-Inositol 3-Phosphatase, EC 3.1.3.25
   H2O + 1D-myo-inositol 3-phosphate(2-) -> myo-inositol + phosphate  (cytosol)
   Genes: BLNIAS_RS02270

5. Myo-Inositol 4-Phosphatase, EC 3.1.3.25
   H2O + 1D-myo-inositol 4-phosphate(2-) -> myo-inositol + phosphate  (cytosol)
   Genes: BLNIAS_RS02270

6. myo-Inositol-hexakisphosphate 6-phosphohydrolase
   H2O + myo-inositol hexakisphosphate(12-) <-> myo-inositol 1,3,4,5,6-pentakisphosphate(10-) + phosphate  (cytosol)
   Genes: BLNIAS_RS02250

7. ATP:1-phosphatidyl-1D-myo-inositol-4-phosphate 5-phosphotransferase
   ATP + 1-phosphatidyl-1D-myo-inositol 4-phosphate(3-) <-> ADP + H+ + phosphatidylinositol 4,5-bisphosphate  (cytosol)
   Genes: WP_007052140.1

Subsystem: Inositol phosphate metabolism